Pathway: Microbial metabolism in diverse environments - Brucella pseudogrignonensis (part 2 of 2)
KEGG pathway ops01120
Organism: Brucella pseudogrignonensis (Prokaryotes > Bacteria > Alphaproteobacteria > Brucella)
Projected from a reference pathway through KEGG orthologs, so not all of it need apply to this organism.

## Further reactions
  Pyruvate <=> Acetyl-CoA. Pyruvate + CoA + NAD+ <=> Acetyl-CoA + CO2 + NADH + H+ (R00209, EC 1.2.1.104). Catalysed by pyruvate dehydrogenase E1 component subunit alpha: A8A54_05255; pyruvate dehydrogenase E1 component subunit beta: A8A54_05250; dihydrolipoyl dehydrogenase: A8A54_05235, A8A54_13960, A8A54_17095; pyruvate dehydrogenase E2 component (dihydrolipoyllysine-residue acetyltransferase): A8A54_05245.
  Pyruvate + Succinate semialdehyde <=> 2,4-Dihydroxyhept-2-enedioate. Succinate semialdehyde + Pyruvate <=> 2,4-Dihydroxyhept-2-enedioate (R01647, EC 4.1.2.52). Catalysed by 4-hydroxy-2-oxoheptanedioate aldolase: A8A54_03805, A8A54_12515.
  Succinate semialdehyde <=> Succinate. Succinate semialdehyde + NAD+ + H2O <=> Succinate + NADH + H+ (R00713, EC 1.2.1.16). Catalysed by succinate-semialdehyde dehydrogenase / glutarate-semialdehyde dehydrogenase: gabD, A8A54_12140, A8A54_22040.
  Succinate semialdehyde <=> Succinate. Succinate semialdehyde + NADP+ + H2O <=> Succinate + NADPH + H+ (R00714, EC 1.2.1.16, 1.2.1.79). Catalysed by succinate-semialdehyde dehydrogenase / glutarate-semialdehyde dehydrogenase: gabD, A8A54_12140, A8A54_22040.
  (S)-3-Hydroxybutanoyl-CoA <=> Acetoacetyl-CoA. (S)-3-Hydroxybutanoyl-CoA + NADP+ <=> Acetoacetyl-CoA + NADPH + H+ (R01976, EC 1.1.1.157). Catalysed by 3-hydroxybutyryl-CoA dehydrogenase: A8A54_12090, A8A54_16715.
  Adipyl-CoA <=> 5-Carboxy-2-pentenoyl-CoA. Adipyl-CoA + FAD <=> 5-Carboxy-2-pentenoyl-CoA + FADH2 (R06943, EC 1.3.99.-). Catalysed by acyl-CoA dehydrogenase: A8A54_12080.
  L-Glutamate <=> L-Glutamine. 2 L-Glutamate + NADP+ <=> L-Glutamine + 2-Oxoglutarate + NADPH + H+ (R00114, EC 1.4.1.13). Catalysed by glutamate synthase (NADPH) large chain: A8A54_11370; glutamate synthase (NADPH) small chain: gltD.
  L-Glutamate <=> 2-Oxoglutarate. L-Glutamate + NAD+ + H2O <=> 2-Oxoglutarate + Ammonia + NADH + H+ (R00243, EC 1.4.1.2). Catalysed by glutamate dehydrogenase: A8A54_09255.
  2-Oxoglutarate <=> Succinyl-CoA. 2-Oxoglutarate + CoA + NAD+ <=> Succinyl-CoA + CO2 + NADH + H+ (R08549, EC 1.2.1.105). Catalysed by 2-oxoglutarate dehydrogenase E1 component: A8A54_17120; dihydrolipoyl dehydrogenase: A8A54_05235, A8A54_13960, A8A54_17095; 2-oxoglutarate dehydrogenase E2 component (dihydrolipoamide succinyltransferase): A8A54_17115.
  L-Glutamate <=> L-Glutamyl-tRNA(Glu). tRNA(Glu) + L-Glutamate + ATP <=> L-Glutamyl-tRNA(Glu) + Diphosphate + AMP (R05578, EC 6.1.1.17). Catalysed by glutamyl-tRNA synthetase: A8A54_04685, A8A54_05345.
  (S)-4-Amino-5-oxopentanoate <=> 5-Aminolevulinate. 5-Aminolevulinate <=> (S)-4-Amino-5-oxopentanoate (R02272, EC 5.4.3.8). Catalysed by glutamate-1-semialdehyde 2,1-aminomutase: A8A54_12045, A8A54_19810, A8A54_21385.
  5-Aminolevulinate <=> Porphobilinogen. 2 5-Aminolevulinate <=> Porphobilinogen + 2 H2O (R00036, EC 4.2.1.24). Catalysed by porphobilinogen synthase: A8A54_03295.
  Porphobilinogen <=> Hydroxymethylbilane. 4 Porphobilinogen + H2O <=> Hydroxymethylbilane + 4 Ammonia (R00084, EC 2.5.1.61). Catalysed by hydroxymethylbilane synthase: A8A54_16910.
  Hydroxymethylbilane <=> Uroporphyrinogen III. Hydroxymethylbilane <=> Uroporphyrinogen III + H2O (R03165, EC 4.2.1.75). Catalysed by uroporphyrinogen-III synthase: A8A54_16905.
  Uroporphyrinogen III <=> Precorrin 2. 2 S-Adenosyl-L-methionine + Uroporphyrinogen III <=> 2 S-Adenosyl-L-homocysteine + Precorrin 2 (R03194, EC 2.1.1.107). Catalysed by uroporphyrin-III C-methyltransferase / precorrin-2 dehydrogenase / sirohydrochlorin ferrochelatase: A8A54_00640; uroporphyrin-III C-methyltransferase: A8A54_06110.
  Precorrin 2 <=> Sirohydrochlorin. Precorrin 2 + NAD+ <=> Sirohydrochlorin + NADH + H+ (R03947, EC 1.3.1.76). Catalysed by uroporphyrin-III C-methyltransferase / precorrin-2 dehydrogenase / sirohydrochlorin ferrochelatase: A8A54_00640.
  Isocitrate <=> Glyoxylate. Isocitrate <=> Succinate + Glyoxylate (R00479, EC 4.1.3.1). Catalysed by isocitrate/methylisocitrate lyase: A8A54_15075.
  3-Phospho-D-glycerate <=> 3-Phosphonooxypyruvate. 3-Phospho-D-glycerate + NAD+ <=> 3-Phosphonooxypyruvate + NADH + H+ (R01513, EC 1.1.1.95). Catalysed by D-3-phosphoglycerate dehydrogenase / 2-oxoglutarate reductase: A8A54_08620, A8A54_10335, A8A54_16250, A8A54_23180.
  Glycerone phosphate <=> Methylglyoxal. Glycerone phosphate <=> Methylglyoxal + Orthophosphate (R01016, EC 4.2.3.3). Catalysed by methylglyoxal synthase: A8A54_08245.
  D-Ribose 5-phosphate <=> 5-Phospho-alpha-D-ribose 1-diphosphate. ATP + D-Ribose 5-phosphate <=> AMP + 5-Phospho-alpha-D-ribose 1-diphosphate (R01049, EC 2.7.6.1). Catalysed by ribose-phosphate pyrophosphokinase: A8A54_07215.
  D-Lysine <=> 6-Amino-2-oxohexanoate. D-Lysine + 2-Oxo acid <=> 6-Amino-2-oxohexanoate + D-Amino acid (R02851, EC 2.6.1.21). Catalysed by D-alanine transaminase: A8A54_07805.
  L-Serine <=> O-Acetyl-L-serine. L-Serine + Acetyl-CoA <=> O-Acetyl-L-serine + CoA (R00586, EC 2.3.1.30). Catalysed by serine O-acetyltransferase: A8A54_05915.
  Hydrogen sulfide + O-Acetyl-L-serine <=> Acetate + L-Cysteine. O-Acetyl-L-serine + Hydrogen sulfide <=> L-Cysteine + Acetate (R00897, EC 2.5.1.47). Catalysed by cysteine synthase: A8A54_13650.
  L-Serine <=> 5,10-Methylenetetrahydromethanopterin. L-Serine + 5,6,7,8-Tetrahydromethanopterin <=> 5,10-Methylenetetrahydromethanopterin + Glycine + H2O (R09099, EC 2.1.2.1). Catalysed by glycine hydroxymethyltransferase: glyA.
  2-Phospho-D-glycerate <=> 3-Phospho-D-glycerate (R01518, EC 5.4.2.11). Catalysed by 2,3-bisphosphoglycerate-dependent phosphoglycerate mutase: A8A54_08265.
  alpha-D-Glucose 6-phosphate <=> beta-D-Fructose 6-phosphate (R02740, EC 5.3.1.9). Catalysed by glucose-6-phosphate isomerase: A8A54_01165; glucose-6-phosphate isomerase, archaeal: A8A54_16235.
  3-Fumarylpyruvate <=> Fumarate + Pyruvate. 3-Fumarylpyruvate + H2O <=> Fumarate + Pyruvate (R01085, EC 3.7.1.20). Catalysed by fumarylpyruvate hydrolase: A8A54_00065.
  4-Hydroxybenzoate <=> Phenol. 4-Hydroxybenzoate <=> Phenol + CO2 (R01238, EC 4.1.1.61). Catalysed by flavin prenyltransferase: A8A54_10695.
  2,3-Dihydroxytoluene <=> 2-Hydroxy-6-keto-2,4-heptadienoate. 2,3-Dihydroxytoluene + Oxygen <=> 2-Hydroxy-6-keto-2,4-heptadienoate (R04089, EC 1.13.11.2). Catalysed by catechol 2,3-dioxygenase: A8A54_03815.
  Formaldehyde <=> Formate. Formaldehyde + NAD+ + H2O <=> Formate + NADH + H+ (R00604, EC 1.2.1.46). Catalysed by glutathione-independent formaldehyde dehydrogenase: A8A54_18310.
  S-(Hydroxymethyl)glutathione <=> S-Formylglutathione. S-(Hydroxymethyl)glutathione + NAD+ <=> S-Formylglutathione + NADH + H+ (R06983, EC 1.1.1.284). Catalysed by S-(hydroxymethyl)glutathione dehydrogenase / alcohol dehydrogenase: A8A54_00420.
  S-Formylglutathione <=> Formate. S-Formylglutathione + H2O <=> Formate + Glutathione (R00527, EC 3.1.2.12). Catalysed by S-formylglutathione hydrolase: A8A54_00405.
  D-Gluconic acid <=> 6-Phospho-D-gluconate. ATP + D-Gluconic acid <=> ADP + 6-Phospho-D-gluconate (R01737, EC 2.7.1.12). Catalysed by gluconokinase: A8A54_14390.
  D-Gluconic acid <=> 2-Keto-D-gluconic acid. D-Gluconic acid + FAD <=> 2-Keto-D-gluconic acid + FADH2 (R01741, EC 1.1.99.3). Catalysed by gluconate 2-dehydrogenase alpha chain: A8A54_13785, A8A54_19220; gluconate 2-dehydrogenase gamma chain: A8A54_13780, A8A54_19225.
  2-Dehydro-3-deoxy-D-gluconate <=> (4S)-4,6-Dihydroxy-2,5-dioxohexanoate. 2-Dehydro-3-deoxy-D-gluconate + NAD+ <=> (4S)-4,6-Dihydroxy-2,5-dioxohexanoate + NADH + H+ (R01542, EC 1.1.1.127). Catalysed by 2-dehydro-3-deoxy-D-gluconate 5-dehydrogenase: A8A54_08025.
  L-Aspartate 4-semialdehyde <=> (2S,4S)-4-Hydroxy-2,3,4,5-tetrahydrodipicolinate. L-Aspartate 4-semialdehyde + Pyruvate <=> (2S,4S)-4-Hydroxy-2,3,4,5-tetrahydrodipicolinate + H2O (R10147, EC 4.3.3.7). Catalysed by 4-hydroxy-tetrahydrodipicolinate synthase: A8A54_01115, A8A54_02825, A8A54_10315, A8A54_17695, A8A54_21995, A8A54_22870.
  5-Hydroxyectoine <=> (2S,3S)-2-Acetamido-3-hydroxy-4-aminobutyrate. 5-Hydroxyectoine + H2O <=> (2S,3S)-2-Acetamido-3-hydroxy-4-aminobutyrate (R13638, EC 3.5.4.44). Catalysed by ectoine hydrolase: A8A54_16015.
  (2S,3S)-2-Acetamido-3-hydroxy-4-aminobutyrate <=> 4-Amino-L-allothreonine. (2S,3S)-2-Acetamido-3-hydroxy-4-aminobutyrate + H2O <=> 4-Amino-L-allothreonine + Acetate (R13639, EC 3.5.1.125). Catalysed by N2-acetyl-L-2,4-diaminobutanoate deacetylase: A8A54_16020.
  3-Hydroxypimeloyl-CoA <=> 3-Oxopimeloyl-CoA. 3-Hydroxypimeloyl-CoA + NAD+ <=> 3-Oxopimeloyl-CoA + NADH + H+ (R05305, EC 1.1.1.35). Catalysed by 3-hydroxyacyl-CoA dehydrogenase / enoyl-CoA hydratase / 3-hydroxybutyryl-CoA epimerase: A8A54_15280.
  Dimethylamine <=> Methylamine. Dimethylamine + H2O + Electron-transferring flavoprotein <=> Methylamine + Formaldehyde + Reduced electron-transferring flavoprotein (R01588, EC 1.5.8.1). Catalysed by dimethylamine/trimethylamine dehydrogenase: A8A54_15775.
  Trimethylamine <=> Dimethylamine. Trimethylamine + H2O + Electron-transferring flavoprotein <=> Dimethylamine + Formaldehyde + Reduced electron-transferring flavoprotein (R02511, EC 1.5.8.2). Catalysed by dimethylamine/trimethylamine dehydrogenase: A8A54_15775.
  Xanthine <=> Urate. Xanthine + NAD+ + H2O <=> Urate + NADH + H+ (R02103, EC 1.17.1.4). Catalysed by xanthine dehydrogenase small subunit: A8A54_01470; xanthine dehydrogenase large subunit: A8A54_01475.
  5-Hydroxyisourate <=> 5-Hydroxy-2-oxo-4-ureido-2,5-dihydro-1H-imidazole-5-carboxylate. 5-Hydroxyisourate + H2O <=> 5-Hydroxy-2-oxo-4-ureido-2,5-dihydro-1H-imidazole-5-carboxylate (R06601, EC 3.5.2.17). Catalysed by 5-hydroxyisourate hydrolase: A8A54_01465, A8A54_02390.
  (S)-Allantoin <=> Allantoate. (S)-Allantoin + H2O <=> Allantoate (R02425, EC 3.5.2.5). Catalysed by allantoinase: A8A54_01460.
  Urea <=> HCO3- + Ammonia. Urea + 2 H2O <=> HCO3- + 2 Ammonia (R13420, EC 3.5.1.5). Catalysed by urease subunit alpha: A8A54_11420, A8A54_20255; urease subunit beta: A8A54_11415, A8A54_20260; urease subunit gamma: A8A54_11405, A8A54_20265.
  Ammonia <=> L-Glutamine. ATP + L-Glutamate + Ammonia <=> ADP + Orthophosphate + L-Glutamine (R00253, EC 6.3.1.2). Catalysed by glutamine synthetase: A8A54_04635, A8A54_12465, A8A54_15100, A8A54_23255.
  (S)-Ureidoglycine <=> (S)-Ureidoglycolate. (S)-Ureidoglycine + H2O <=> (S)-Ureidoglycolate + Ammonia (R05554, EC 3.5.3.26). Catalysed by (S)-ureidoglycine aminohydrolase: A8A54_01455.
  (S)-Allantoin <=> (R)(-)-Allantoin (R03925, EC 5.1.99.3). Catalysed by allantoin racemase: A8A54_14195, A8A54_20495.
  Acrylic acid <=> Acrylamide. Acrylic acid + Ammonia <=> Acrylamide + H2O (R05551, EC 3.5.1.4). Catalysed by amidase: A8A54_10225, A8A54_11595, A8A54_12185.
  3'-Phosphoadenylyl sulfate <=> Adenylyl sulfate. 3'-Phosphoadenylyl sulfate + H2O <=> Adenylyl sulfate + Orthophosphate (R00508, EC 3.1.3.7). Catalysed by 3'(2'), 5'-bisphosphate nucleotidase: A8A54_00710.
  O-Succinyl-L-homoserine + Hydrogen sulfide <=> L-Homocysteine + Succinate (R01288, EC 2.5.1.-). Catalysed by O-succinylhomoserine sulfhydrylase: A8A54_01250.
  3-Oxoadipate <=> 3-Oxoadipyl-CoA. Succinyl-CoA + 3-Oxoadipate <=> Succinate + 3-Oxoadipyl-CoA (R02990, EC 2.8.3.6). Catalysed by 3-oxoadipate CoA-transferase, alpha subunit: A8A54_21340; 3-oxoadipate CoA-transferase, beta subunit: A8A54_21345.
  Thiosulfate <=> Sulfite. Thiosulfate + Cyanide ion <=> Sulfite + Thiocyanate (R01931, EC 2.8.1.1). Catalysed by thiosulfate/3-mercaptopyruvate sulfurtransferase: sseA (A8A54_04875).
  Parapyruvate <=> Pyruvate. Parapyruvate <=> 2 Pyruvate (R00008, EC 4.1.3.17). Catalysed by 4-hydroxy-4-methyl-2-oxoglutarate aldolase: A8A54_12530.
  D-Glucose 1-phosphate <=> UDP-glucose. UTP + D-Glucose 1-phosphate <=> Diphosphate + UDP-glucose (R00289, EC 2.7.7.9). Catalysed by UTP--glucose-1-phosphate uridylyltransferase: A8A54_11395.
  UDP-glucose <=> UDP-glucuronate. UDP-glucose + H2O + 2 NAD+ <=> UDP-glucuronate + 2 NADH + 2 H+ (R00286, EC 1.1.1.22). Catalysed by UDPglucose 6-dehydrogenase: A8A54_06840.
  4-Carboxy-4-hydroxy-2-oxoadipate <=> Pyruvate + Oxaloacetate. 4-Carboxy-4-hydroxy-2-oxoadipate <=> Oxaloacetate + Pyruvate (R00350, EC 4.1.3.17). Catalysed by 4-hydroxy-4-methyl-2-oxoglutarate aldolase: A8A54_12530.
  O-Phospho-L-serine <=> L-Serine. O-Phospho-L-serine + H2O <=> L-Serine + Orthophosphate (R00582, EC 3.1.3.3). Catalysed by phosphoserine phosphatase: A8A54_06490.
  Ethanol <=> Acetaldehyde. Ethanol + NADP+ <=> Acetaldehyde + NADPH + H+ (R00746, EC 1.1.1.2). Catalysed by alcohol dehydrogenase (NADP+): A8A54_22765.
  Ethanol <=> Acetaldehyde. Ethanol + NAD+ <=> Acetaldehyde + NADH + H+ (R00754, EC 1.1.1.1). Catalysed by S-(hydroxymethyl)glutathione dehydrogenase / alcohol dehydrogenase: A8A54_00420; alcohol dehydrogenase, propanol-preferring: A8A54_00760.
  D-Fructose 1-phosphate <=> Glycerone phosphate. D-Fructose 1-phosphate <=> Glycerone phosphate + D-Glyceraldehyde (R02568, EC 4.1.2.13). Catalysed by fructose-bisphosphate aldolase, class I: A8A54_08845; fructose-bisphosphate aldolase, class II: A8A54_12240.
  alpha-D-Glucose <=> beta-D-Glucose (R01602, EC 5.1.3.3). Catalysed by aldose 1-epimerase: A8A54_03865, A8A54_17735.
  beta-D-Glucose <=> D-Glucono-1,5-lactone. beta-D-Glucose + NAD+ <=> D-Glucono-1,5-lactone + NADH + H+ (R01520, EC 1.1.1.47). Catalysed by glucose 1-dehydrogenase: A8A54_08855.
  D-Glucono-1,5-lactone <=> D-Gluconic acid. D-Glucono-1,5-lactone + H2O <=> D-Gluconic acid (R01519, EC 3.1.1.17). Catalysed by gluconolactonase: A8A54_14980.
  beta-D-Glucose <=> D-Glucono-1,5-lactone. beta-D-Glucose + NADP+ <=> D-Glucono-1,5-lactone + NADPH + H+ (R01521, EC 1.1.1.47). Catalysed by glucose 1-dehydrogenase: A8A54_08855.
  beta-D-Glucose <=> beta-D-Glucose 6-phosphate. ATP + beta-D-Glucose <=> ADP + beta-D-Glucose 6-phosphate (R01600, EC 2.7.1.2). Catalysed by glucokinase: A8A54_08250.
  alpha-D-Glucose <=> alpha-D-Glucose 6-phosphate. ATP + alpha-D-Glucose <=> ADP + alpha-D-Glucose 6-phosphate (R01786, EC 2.7.1.2). Catalysed by glucokinase: A8A54_08250.
  D-Glucose 1-phosphate <=> alpha-D-Glucose 6-phosphate (R00959, EC 5.4.2.2). Catalysed by phosphoglucomutase: A8A54_00055.
  myo-Inositol <=> 2,4,6/3,5-Pentahydroxycyclohexanone. myo-Inositol + NAD+ <=> 2,4,6/3,5-Pentahydroxycyclohexanone + NADH + H+ (R01183, EC 1.1.1.18). Catalysed by myo-inositol 2-dehydrogenase / D-chiro-inositol 1-dehydrogenase: A8A54_14685.
  2,4,6/3,5-Pentahydroxycyclohexanone <=> 3D-3,5/4-Trihydroxycyclohexane-1,2-dione. 2,4,6/3,5-Pentahydroxycyclohexanone <=> 3D-3,5/4-Trihydroxycyclohexane-1,2-dione + H2O (R02782, EC 4.2.1.44). Catalysed by inosose dehydratase: A8A54_14705.
  3D-3,5/4-Trihydroxycyclohexane-1,2-dione <=> 5-Deoxy-D-glucuronate. 3D-3,5/4-Trihydroxycyclohexane-1,2-dione + H2O <=> 5-Deoxy-D-glucuronate (R08603, EC 3.7.1.22). Catalysed by 3D-(3,5/4)-trihydroxycyclohexane-1,2-dione acylhydrolase (decyclizing): A8A54_14700.
  5-Deoxy-D-glucuronate <=> 2-Deoxy-5-keto-D-gluconic acid (R08503, EC 5.3.1.30). Catalysed by 5-deoxy-glucuronate isomerase: A8A54_14710.
  2-Deoxy-5-keto-D-gluconic acid <=> 2-Deoxy-5-keto-D-gluconic acid 6-phosphate. 2-Deoxy-5-keto-D-gluconic acid + ATP <=> 2-Deoxy-5-keto-D-gluconic acid 6-phosphate + ADP (R05661, EC 2.7.1.92). Catalysed by 5-dehydro-2-deoxygluconokinase: A8A54_14695.
  Pyridoxine <=> Pyridoxal. Pyridoxine + NADP+ <=> Pyridoxal + NADPH + H+ (R01708, EC 1.1.1.65). Catalysed by pyridoxine 4-dehydrogenase: A8A54_22285.
  Pyridoxamine <=> Pyridoxal. Pyridoxamine + H2O + Oxygen <=> Pyridoxal + Ammonia + Hydrogen peroxide (R01710, EC 1.4.3.5). Catalysed by pyridoxamine 5'-phosphate oxidase: A8A54_01875.
  Pyridoxine <=> Pyridoxal. Pyridoxine + Oxygen <=> Pyridoxal + Hydrogen peroxide (R01711, EC 1.4.3.5). Catalysed by pyridoxamine 5'-phosphate oxidase: A8A54_01875.
  L-Homoserine <=> O-Phospho-L-homoserine. ATP + L-Homoserine <=> ADP + O-Phospho-L-homoserine (R01771, EC 2.7.1.39). Catalysed by homoserine kinase type II: A8A54_02205.
  O-Phospho-L-homoserine <=> L-Threonine. O-Phospho-L-homoserine + H2O <=> L-Threonine + Orthophosphate (R01466, EC 4.2.3.1). Catalysed by threonine synthase: A8A54_02260.
  L-Threonine <=> Glycine. L-Threonine <=> Glycine + Acetaldehyde (R00751, EC 4.1.2.48). Catalysed by threonine aldolase: A8A54_11365.
  L-Homoserine <=> L-Aspartate 4-semialdehyde. L-Homoserine + NAD+ <=> L-Aspartate 4-semialdehyde + NADH + H+ (R01773, EC 1.1.1.3). Catalysed by homoserine dehydrogenase: A8A54_05960.
  L-Homoserine <=> L-Aspartate 4-semialdehyde. L-Homoserine + NADP+ <=> L-Aspartate 4-semialdehyde + NADPH + H+ (R01775, EC 1.1.1.3). Catalysed by homoserine dehydrogenase: A8A54_05960.
  L-Homoserine <=> O-Succinyl-L-homoserine. Succinyl-CoA + L-Homoserine <=> CoA + O-Succinyl-L-homoserine (R01777, EC 2.3.1.46). Catalysed by homoserine O-acetyltransferase/O-succinyltransferase: A8A54_22365, A8A54_23045; homoserine O-succinyltransferase/O-acetyltransferase: A8A54_14095.
  L-Rhamnose <=> L-Rhamnulose (R02437, EC 5.3.1.14). Catalysed by L-rhamnose isomerase / sugar isomerase: A8A54_13890.
  epsilon-Caprolactone <=> 6-Hydroxyhexanoic acid. epsilon-Caprolactone + H2O <=> 6-Hydroxyhexanoic acid (R03751, EC 3.1.1.17). Catalysed by gluconolactonase: A8A54_14980.
  N-Succinyl-LL-2,6-diaminoheptanedioate <=> LL-2,6-Diaminoheptanedioate. N-Succinyl-LL-2,6-diaminoheptanedioate + H2O <=> Succinate + LL-2,6-Diaminoheptanedioate (R02734, EC 3.5.1.18). Catalysed by succinyl-diaminopimelate desuccinylase: A8A54_08160.
  LL-2,6-Diaminoheptanedioate <=> meso-2,6-Diaminoheptanedioate (R02735, EC 5.1.1.7). Catalysed by diaminopimelate epimerase: A8A54_17150.
  meso-2,6-Diaminoheptanedioate <=> L-Lysine. meso-2,6-Diaminoheptanedioate <=> L-Lysine + CO2 (R00451, EC 4.1.1.20). Catalysed by diaminopimelate decarboxylase: A8A54_16795.
  L-Fuculose 1-phosphate <=> (S)-Lactaldehyde + Glycerone phosphate. L-Fuculose 1-phosphate <=> Glycerone phosphate + (S)-Lactaldehyde (R02262, EC 4.1.2.17). Catalysed by L-fuculose-phosphate aldolase: A8A54_12030, A8A54_23185.
  3-Hydroxy-3-(4-methylpent-3-en-1-yl)glutaryl-CoA <=> 7-Methyl-3-oxo-6-octenoyl-CoA. 3-Hydroxy-3-(4-methylpent-3-en-1-yl)glutaryl-CoA <=> 7-Methyl-3-oxo-6-octenoyl-CoA + Acetate (R08090, EC 4.1.3.4). Catalysed by hydroxymethylglutaryl-CoA lyase: A8A54_18380.
  (2E)-5-Methylhexa-2,4-dienoyl-CoA <=> 3-Hydroxy-5-methylhex-4-enoyl-CoA. (2E)-5-Methylhexa-2,4-dienoyl-CoA + H2O <=> 3-Hydroxy-5-methylhex-4-enoyl-CoA (R08093, EC 4.2.1.17). Catalysed by enoyl-CoA hydratase: A8A54_12085, A8A54_18185; 3-hydroxyacyl-CoA dehydrogenase / enoyl-CoA hydratase / 3-hydroxybutyryl-CoA epimerase: A8A54_15280.
  3-Hydroxy-5-methylhex-4-enoyl-CoA <=> 5-Methyl-3-oxo-4-hexenoyl-CoA. 3-Hydroxy-5-methylhex-4-enoyl-CoA + NAD+ <=> 5-Methyl-3-oxo-4-hexenoyl-CoA + NADH + H+ (R08094, EC 1.1.1.35). Catalysed by 3-hydroxyacyl-CoA dehydrogenase / enoyl-CoA hydratase / 3-hydroxybutyryl-CoA epimerase: A8A54_15280.
  O-Phospho-L-serine <=> 3-Phosphonooxypyruvate. O-Phospho-L-serine + 2-Oxoglutarate <=> 3-Phosphonooxypyruvate + L-Glutamate (R04173, EC 2.6.1.52). Catalysed by phosphoserine aminotransferase: A8A54_08625.
  2,3,4,5-Tetrahydrodipicolinate <=> (2S,4S)-4-Hydroxy-2,3,4,5-tetrahydrodipicolinate. 2,3,4,5-Tetrahydrodipicolinate + NAD+ + H2O <=> (2S,4S)-4-Hydroxy-2,3,4,5-tetrahydrodipicolinate + NADH + H+ (R04198, EC 1.17.1.8). Catalysed by 4-hydroxy-tetrahydrodipicolinate reductase: A8A54_08260.
  2,3,4,5-Tetrahydrodipicolinate <=> (2S,4S)-4-Hydroxy-2,3,4,5-tetrahydrodipicolinate. 2,3,4,5-Tetrahydrodipicolinate + NADP+ + H2O <=> (2S,4S)-4-Hydroxy-2,3,4,5-tetrahydrodipicolinate + NADPH + H+ (R04199, EC 1.17.1.8). Catalysed by 4-hydroxy-tetrahydrodipicolinate reductase: A8A54_08260.
  2,3,4,5-Tetrahydrodipicolinate <=> N-Succinyl-2-L-amino-6-oxoheptanedioate. Succinyl-CoA + 2,3,4,5-Tetrahydrodipicolinate + H2O <=> CoA + N-Succinyl-2-L-amino-6-oxoheptanedioate (R04365, EC 2.3.1.117). Catalysed by 2,3,4,5-tetrahydropyridine-2,6-dicarboxylate N-succinyltransferase: A8A54_08140.
  N-Succinyl-LL-2,6-diaminoheptanedioate <=> N-Succinyl-2-L-amino-6-oxoheptanedioate. N-Succinyl-LL-2,6-diaminoheptanedioate + 2-Oxoglutarate <=> N-Succinyl-2-L-amino-6-oxoheptanedioate + L-Glutamate (R04475, EC 2.6.1.17). Catalysed by acetylornithine/N-succinyldiaminopimelate aminotransferase: A8A54_01230; N-succinyldiaminopimelate aminotransferase: A8A54_14475.
  3-Sulfocatechol <=> 2-Hydroxymuconate. 3-Sulfocatechol + Oxygen + H2O <=> 2-Hydroxymuconate + Sulfite (R07795, EC 1.13.11.2). Catalysed by catechol 2,3-dioxygenase: A8A54_03815.
  Chloroacetaldehyde <=> Chloroacetic acid. Chloroacetaldehyde + NAD+ + H2O <=> Chloroacetic acid + NADH + H+ (R05286, EC 1.2.1.3). Catalysed by aldehyde dehydrogenase (NAD+): A8A54_03515, A8A54_13420, A8A54_14450, A8A54_20355.
  Chloroacetic acid <=> Glycolate. Chloroacetic acid + H2O <=> Glycolate + Hydrochloric acid (R05287, EC 3.8.1.2, 3.8.1.3). Catalysed by 2-haloacid dehalogenase: A8A54_02455, A8A54_09530; haloacetate dehalogenase: A8A54_22180.
  trans-3-Chloro-2-propene-1-ol <=> trans-3-Chloroallyl aldehyde. trans-3-Chloro-2-propene-1-ol + NAD+ <=> trans-3-Chloroallyl aldehyde + NADH + H+ (R05233, EC 1.1.1.1). Catalysed by S-(hydroxymethyl)glutathione dehydrogenase / alcohol dehydrogenase: A8A54_00420; alcohol dehydrogenase, propanol-preferring: A8A54_00760.
  trans-3-Chloroallyl aldehyde <=> trans-3-Chloroacrylic acid. trans-3-Chloroallyl aldehyde + H2O <=> trans-3-Chloroacrylic acid + 2 H+ (R05237, EC 1.2.1.3). Catalysed by aldehyde dehydrogenase (NAD+): A8A54_03515, A8A54_13420, A8A54_14450, A8A54_20355.
  cis-3-Chloro-2-propene-1-ol <=> cis-3-Chloroallyl aldehyde. cis-3-Chloro-2-propene-1-ol + NAD+ <=> cis-3-Chloroallyl aldehyde + NADH + H+ (R05234, EC 1.1.1.1). Catalysed by S-(hydroxymethyl)glutathione dehydrogenase / alcohol dehydrogenase: A8A54_00420; alcohol dehydrogenase, propanol-preferring: A8A54_00760.
  cis-3-Chloroallyl aldehyde <=> cis-3-Chloroacrylic acid. cis-3-Chloroallyl aldehyde + H2O <=> cis-3-Chloroacrylic acid + 2 H+ (R05238, EC 1.2.1.3). Catalysed by aldehyde dehydrogenase (NAD+): A8A54_03515, A8A54_13420, A8A54_14450, A8A54_20355.
  3-Vinylcatechol <=> 2-Hydroxy-6-oxoocta-2,4,7-trienoate. 3-Vinylcatechol + Oxygen <=> 2-Hydroxy-6-oxoocta-2,4,7-trienoate (R05404, EC 1.13.11.2). Catalysed by catechol 2,3-dioxygenase: A8A54_03815.
  Phenylpropanoate <=> cis-3-(Carboxy-ethyl)-3,5-cyclo-hexadiene-1,2-diol. Phenylpropanoate + Oxygen + NADH + H+ <=> cis-3-(Carboxy-ethyl)-3,5-cyclo-hexadiene-1,2-diol + NAD+ (R06782, EC 1.14.12.19). Catalysed by 3-phenylpropionate/trans-cinnamate dioxygenase ferredoxin reductase component: A8A54_14810.
  4-Chlorocatechol <=> 5-Chloro-2-hydroxymuconic semialdehyde. 4-Chlorocatechol + Oxygen <=> 5-Chloro-2-hydroxymuconic semialdehyde (R05406, EC 1.13.11.2). Catalysed by catechol 2,3-dioxygenase: A8A54_03815.
  Lactoyl-CoA <=> (S)-Lactate. Lactoyl-CoA + Acetate <=> (S)-Lactate + Acetyl-CoA (R05508, EC 2.8.3.1). Catalysed by propionate CoA-transferase: A8A54_17335.
  1-Hydroxymethylnaphthalene <=> 1-Naphthaldehyde. 1-Hydroxymethylnaphthalene + NAD+ <=> 1-Naphthaldehyde + NADH + H+ (R06917, EC 1.1.1.1). Catalysed by S-(hydroxymethyl)glutathione dehydrogenase / alcohol dehydrogenase: A8A54_00420; alcohol dehydrogenase, propanol-preferring: A8A54_00760.
  (2-Naphthyl)methanol <=> 2-Naphthaldehyde. (2-Naphthyl)methanol + NAD+ <=> 2-Naphthaldehyde + NADH + H+ (R06927, EC 1.1.1.1). Catalysed by S-(hydroxymethyl)glutathione dehydrogenase / alcohol dehydrogenase: A8A54_00420; alcohol dehydrogenase, propanol-preferring: A8A54_00760.
  2-Phenylacetamide <=> Phenylacetic acid. 2-Phenylacetamide + H2O <=> Phenylacetic acid + Ammonia (R02540, EC 3.5.1.4). Catalysed by amidase: A8A54_10225, A8A54_11595, A8A54_12185.
  Benzamide <=> Benzoate. Benzamide + H2O <=> Benzoate + Ammonia (R05590, EC 3.5.1.4). Catalysed by amidase: A8A54_10225, A8A54_11595, A8A54_12185.
  Trinitrotoluene <=> 4-Hydroxylamino-2,6-dinitrotoluene. Trinitrotoluene + 2 NADPH + 2 H+ <=> 4-Hydroxylamino-2,6-dinitrotoluene + 2 NADP+ + H2O (R08014, EC 1.-.-.-). Catalysed by N-ethylmaleimide reductase: A8A54_07615.
  Trinitrotoluene <=> 4-Hydroxylamino-2,6-dinitrotoluene. Trinitrotoluene + 2 NADH + 2 H+ <=> 4-Hydroxylamino-2,6-dinitrotoluene + 2 NAD+ + H2O (R08017, EC 1.-.-.-). Catalysed by N-ethylmaleimide reductase: A8A54_07615.
  Trinitrotoluene <=> 2-Hydroxylamino-4,6-dinitrotoluene. Trinitrotoluene + 2 NADH + 2 H+ <=> 2-Hydroxylamino-4,6-dinitrotoluene + 2 NAD+ + H2O (R08042, EC 1.-.-.-). Catalysed by N-ethylmaleimide reductase: A8A54_07615.
  L-Fucose <=> L-Fucono-1,5-lactone. L-Fucose + NAD+ <=> L-Fucono-1,5-lactone + NADH + H+ (R08926, EC 1.1.1.122). Catalysed by D-threo-aldose 1-dehydrogenase: A8A54_01105.
  L-Fuconate <=> 2-Dehydro-3-deoxy-L-fuconate. L-Fuconate <=> 2-Dehydro-3-deoxy-L-fuconate + H2O (R03688, EC 4.2.1.68). Catalysed by L-fuconate dehydratase: A8A54_00940.
  2-Dehydro-3-deoxy-L-fuconate <=> 2,4-Diketo-3-deoxy-L-fuconate. 2-Dehydro-3-deoxy-L-fuconate + NAD+ <=> 2,4-Diketo-3-deoxy-L-fuconate + NADH + H+ (R10690, EC 1.1.1.434). Catalysed by 2-dehydro-3-deoxy-L-fuconate 4-dehydrogenase: A8A54_00930.
  1D-chiro-Inositol <=> 1-Keto-D-chiro-inositol. 1D-chiro-Inositol + NAD+ <=> 1-Keto-D-chiro-inositol + NADH + H+ (R09951, EC 1.1.1.369). Catalysed by myo-inositol 2-dehydrogenase / D-chiro-inositol 1-dehydrogenase: A8A54_14685.

## Other genes on the map
  A8A54_06315: ribose ABC transporter [K02431; EC 5.1.3.29]
  A8A54_04740: 2Fe-2S ferredoxin [K04755]

## Modules complete in this genome
  Pentose phosphate pathway (Pentose phosphate cycle) (M00004)
  Pentose phosphate pathway, oxidative phase, glucose-6P => ribulose-5P (M00006)
  Pentose phosphate pathway, non-oxidative phase, fructose-6P => ribose-5P (M00007)
  Entner-Doudoroff pathway, glucose-6P => glyceraldehyde-3P + pyruvate (M00008)
  CAM (Crassulacean acid metabolism), light (M00169)
  Ectoine degradation, ectoine => aspartate (M00919)
